One subsystem of AGORA2 Acinetobacter johnsonii SH046, a genome-scale metabolic model of Acinetobacter johnsonii SH046, version 2.01: 3 reactions and 8 genes.

1. Superoxide Dismutase, EC 1.15.1.1
   2 proton + 2 superoxide => Hydrogen peroxide + O2  (cytosol)
   Genes: g.2448.peg.433 or g.2448.peg.113 or g.2448.peg.1609

2. hydrogen peroxide reductase (thioredoxin), EC 1.11.1.7
   Hydrogen peroxide + Reduced thioredoxin => 2 Water + Oxidized thioredoxin  (cytosol)
   Genes: g.2448.peg.102

3. Hydrogen-Peroxide:Hydrogen-Peroxide Oxidoreductase Ec:1.11.1.6
   2 Hydrogen peroxide => 2 Water + O2  (cytosol)
   Genes: (g.2448.peg.174 or g.2448.peg.2830 or g.2448.peg.3264 or g.2448.peg.2136) or (g.2448.peg.2830 or g.2448.peg.174 or g.2448.peg.2136 or g.2448.peg.3264)

Subsystem: ROS detoxification